Sulfur cycle - Mucilaginibacter ginsenosidivorax
KEGG pathway mgk01320
Organism: Mucilaginibacter ginsenosidivorax (Prokaryotes > Bacteria > Bacteroidota > Mucilaginibacter)
Projected from a reference pathway through KEGG orthologs, so not all of it need apply to this organism.
Class: Pathway map

Sulfur is one of the six most common chemical elements CHNOPS that constitute living organisms. This map shows a biogeochemical cycle of sulfur compounds and how different microorganisms are responsible for chemical transformations under different environments including atmospheric, hydrospheric and lithospheric environments. Details of chemical reactions and responsible enzymes are shown in map00920 for Sulfur metabolism. Here chemical transformations are represented by KEGG modules, including sulfur reduction from elemental sulfur to hydrogen sulfide by sulfur-reducing bacteria and archaea, sulfide oxidation from hydrogen sulfide to elemental sulfur by sulfur-oxidizing phototrophs, sulfur oxidataion from thiosulfate to sulfate by sulfur-oxidizing chemotrophs, dissimilatory sulfate reduction by sulfate-reducing bacteria and archaea, and assimilatory sulfate reduction by both prokaryotes and eukaryotes excluding animals.

Assimilatory sulfate reduction, sulfate => H2S (module M00176, complete in this genome):
(1) Sulfate => Adenylyl sulfate. ATP + Sulfate <=> Diphosphate + Adenylyl sulfate (R00529, EC 2.7.7.4). Catalysed by sulfate adenylyltransferase subunit 1: cysN (FSB76_19950); sulfate adenylyltransferase subunit 2: cysD (FSB76_19955).
(2) Adenylyl sulfate => 3'-Phosphoadenylyl sulfate. ATP + Adenylyl sulfate <=> ADP + 3'-Phosphoadenylyl sulfate (R00509, EC 2.7.1.25). Catalysed by adenylylsulfate kinase: cysC (FSB76_06105), cysC (FSB76_23005).
(3) 3'-Phosphoadenylyl sulfate => Sulfite. Thioredoxin + 3'-Phosphoadenylyl sulfate <=> Thioredoxin disulfide + Sulfite + Adenosine 3',5'-bisphosphate (R02021, EC 1.8.4.8). Catalysed by phosphoadenosine phosphosulfate reductase: FSB76_30815.
(4) Sulfite => Hydrogen sulfide. Hydrogen sulfide + 6 Oxidized ferredoxin + 3 H2O <=> Sulfite + 6 Reduced ferredoxin + 6 H+ (R00859, EC 1.8.7.1). Catalysed by sulfite reductase (ferredoxin): FSB76_30800.

Further reactions:
* Thiosulfate => Tetrathionate. 2 Thiosulfate + 2 Ferricytochrome c <=> Tetrathionate + 2 Ferrocytochrome c (R00029, EC 1.8.2.2). Catalysed by thiosulfate dehydrogenase: FSB76_14020, FSB76_29345.

Modules complete in this genome:
* Assimilatory sulfate reduction, sulfate => H2S (M00176)
